One subsystem of m1GEM (ssbio/Alveolar-Macrophage), a genome-scale metabolic model of Homo sapiens: 37 reactions and 23 genes.

reaction | equation | compartment | EC | gene rule | PMID
UDP-glucose:NAD+ 6-oxidoreductase | H2O + 2 NAD+ + UDP-glucose => 3 H+ + 2 NADH + UDP-glucuronate | cytosol | 1.1.1.22 | UGDH | 9737970, 9850599
alpha,alpha-trehalose glucohydrolase | H2O + trehalose => 2 glucose | extracellular | 3.2.1.28 | TREH or PGGHG | 5125320, 8222277, 8773341, 9427547
MAR09727 | UDP-glucose => H+ + UDP + glycogen | cytosol | 2.4.1.11 | GYS1 or GYS2 or PPP1R3C | -
MAR08568 | H2O + maltodecaose => fructose + maltononaose | cytosol | 3.2.1.1 | AMY1A | -
MAR08570 | 2 H2O + maltononaose => 2 fructose + maltoheptaose | cytosol | 3.2.1.1 | AMY1A | -
MAR08572 | H2O + maltoheptaose => fructose + maltohexaose | cytosol | 3.2.1.1 | AMY1A | -
MAR08574 | H2O + maltohexaose => fructose + maltopentaose | cytosol | 3.2.1.1 | AMY1A | -
MAR08576 | H2O + maltopentaose => fructose + maltotetraose | cytosol | 3.2.1.1 | AMY1A | -
MAR08578 | H2O + maltotetraose => fructose + maltotriose | cytosol | 3.2.1.1 | AMY1A | -
MAR08591 | H2O + maltotriose => glucose + maltose | cytosol | 3.2.1.20 | MGAM | -
MAR08582 | H2O + maltose => 2 fructose | cytosol | 3.2.1.1 | AMY1A | -
maltose glucohydrolase | H2O + maltose => 2 glucose | cytosol | 3.2.1.20 | MGAM | -
MAR08580 | H2O + maltotriose => fructose + maltose | cytosol | 3.2.1.1 | AMY1A | -
MAR08569 | H2O + maltodecaose => glucose + maltononaose | extracellular | 3.2.1.1 | AMY1A | -
MAR08571 | 2 H2O + maltononaose => 2 glucose + maltoheptaose | extracellular | 3.2.1.1 | AMY1A | -
MAR08573 | H2O + maltoheptaose => glucose + maltohexaose | extracellular | 3.2.1.1 | AMY1A | -
MAR08575 | H2O + maltohexaose => glucose + maltopentaose | extracellular | 3.2.1.1 | AMY1A | -
MAR08577 | H2O + maltopentaose => glucose + maltotetraose | extracellular | 3.2.1.1 | AMY1A | -
MAR08579 | H2O + maltotetraose => glucose + maltotriose | extracellular | 3.2.1.1 | AMY1A | -
MAR08581 | H2O + maltotriose => glucose + maltose | extracellular | 3.2.1.1 | AMY1A | -
maltose glucohydrolase | H2O + maltose => 2 glucose | extracellular | 3.2.1.20 | CAPN3 or GAA or MGAM | 1885588, 2141837, 3128290, 6362728, 7358666
MAR08592 | H2O + maltotriose => glucose + maltose | lysosome | 3.2.1.20 | GAA | -
maltose glucohydrolase | H2O + maltose => 2 glucose | lysosome | 3.2.1.20 | GAA | -
1,4-alpha-D-Glucan glucohydrolase | 8 H2O + starch structure 1 => 8 glucose + starch structure 2 | extracellular | 3.2.1.3 | MGAM | -
MAR08584 | H2O + starch structure 2 => glucose + maltose | extracellular | 3.2.1.10 | SI | -
Alpha-Amylase, Extracellular (Glygn2 -> Glygn4) | 8 H2O + glycogenin G4G7 => 8 glucose + Glycogen, Structure 4 (Glycogenin-1,6-{2[1,4-Glc], [1,4-Glc]}) | extracellular | 3.2.1.1 | (SLC7A9 and SLC3A1) or SLC3A2 or AMY1A | -
Oligo-1, 6-Glucosidase (Glygn4 -> Glygn5), Extracellular | H2O + Glycogen, Structure 4 (Glycogenin-1,6-{2[1,4-Glc], [1,4-Glc]}) => glucose + Glycogen, Structure 5 (Glycogenin-2[1,4-Glc]) | extracellular | 3.2.1.10 | SI | -
Alpha, Alpha-Trehalase | H2O + trehalose => 2 glucose | cytosol | 3.2.1.28 | TREH or PGGHG | -
UDPglucose Pyrophosphohydrolase | H2O + UDP-glucose => 2 H+ + UMP + glucose-1-phosphate | extracellular | 3.6.1.45 | ENPP3 or ENPP1 | 11579996, 11946484, 12429023, 12846830, 1315502, 2822037, 2848456, 3001038, 4403504, 7532398, 7860751, 8001561
UDP-alpha-D-glucose:glycogenin alpha-D-glucosyltransferase | glycogenin + 8 UDP-glucose => glycogenin G8 + 8 H+ + 8 UDP | cytosol | 2.4.1.186 | GYG2 or GYG1 | 12133002, 4475632, 5810070
MAR05396 | glycogenin G8 + 3 UDP-glucose => glycogenin G11 + 3 H+ + 3 UDP | cytosol | 2.4.1.11 | GYG2 or GYS1 or GYS2 or GYG1 | 12133002, 4475632, 5810070
MAR05397 | glycogenin G11 => glycogenin G4G7 | cytosol | 2.4.1.18 | GBE1 | 12133002, 4475632, 5810070
MAR05398 | glycogenin G4G7 + 3 Pi => 3 glucose-1-phosphate + glycogenin G4G4 | cytosol | 2.4.1.1 | PYGM or PYGL or PYGB | 12133002, 4475632, 5810070
MAR05399 | glycogenin G4G4 => glycogenin G7G1 | cytosol | 2.4.1.25 | AGL | 12133002, 4475632, 5810070
MAR05400 | glycogenin G7G1 + H2O => glucose + glycogenin G7 | cytosol | 3.2.1.33 | AGL | 12133002, 4475632, 5810070
MAR05401 | glycogenin G7 + 7 Pi => 7 glucose-1-phosphate + glycogenin | cytosol | 2.4.1.1 | PYGM or PYGL or PYGB | 12133002, 4475632, 5810070
Glycogen Debranching Enzyme | glycogenin G4G4 + H2O => glucose + glycogenin G7 | cytosol | 3.2.1.33 | AGL | 1374391

Genes: CAPN3, GAA, MGAM, UGDH, TREH, PGGHG, GYG2, GYG1, GYS1, GYS2, PPP1R3C, GBE1, PYGM, PYGL, PYGB, AGL, AMY1A, SI, SLC7A9, SLC3A1, SLC3A2, ENPP3, ENPP1

Subsystem: Starch and sucrose metabolism